Pathway: Bacterial secretion system - Treponema pallidum subsp. pallidum Mexico A
KEGG pathway tpo03070
Organism: Treponema pallidum subsp. pallidum Mexico A (Prokaryotes > Bacteria > Spirochaetota > Treponema)
Genes are placed on KEGG's reference pathway by orthology. The organism may not use every step.
Class: Environmental Information Processing > Membrane transport

Gram-negative bacteria secrete a wide range of proteins whose functions include biogenesis of organelles, such as pilli and flagella, nutrient acquisition, virulence, and efflux of drugs and other toxins. Six distinct secretion systems have been shown to mediate protein export through the inner and outer membranes of Gram-negative bacteria. These pathways are highly conserved throughout the Gram-negative bacterial species. In Gram-positive bacteria, secreted proteins are commonly translocated across the single membrane by the Sec pathway or the two-arginine (Tat) pathway.

Genes:
* secD (TPAMA_0410): RND superfamily resistance-nodulation-cell division protein:proton (H+) antiporter [K03072]
* secF (TPAMA_0411): RND superfamily resistance-nodulation-cell division protein:proton (H+) antiporter [K03074]
* secE (TPAMA_0235): Sec family Type I general secretory pathway protein, subunit SecE [K03073]
* TPAMA_0536: hypothetical protein [K03075]
* secY (TPAMA_0208): Sec family Type I general secretory pathway protein SecY [K03076]
* yajC (TPAMA_0409a): preprotein translocase subunit YajC [K03210]
* oxaA (TPAMA_0949): Oxa1 family cytochrome oxidase biogenesis protein [K03217]
* secA (TPAMA_0379): Sec family Type I general secretory pathway protein SecA [K03070; EC 7.4.2.8]
* ftsY (TPAMA_0578): Sec family Type I general secretory pathway protein [K03110]
* ffh (TPAMA_0416): Sec family Type I general secretory pathway protein [K03106; EC 3.6.5.4]
